ROS detoxification in Enterococcus faecalis ERV62
Subsystem of AGORA2 Enterococcus faecalis ERV62, a genome-scale metabolic model of Enterococcus faecalis ERV62, version 2.01. It holds 3 reactions and 6 genes.

- 2 proton + 2 superoxide -> Hydrogen peroxide + O2 in the cytosol. Superoxide Dismutase (EC 1.15.1.1), encoded by HMPREF1335_RS13080.
- Hydrogen peroxide + Reduced thioredoxin -> 2 Water + Oxidized thioredoxin in the cytosol. hydrogen peroxide reductase (thioredoxin) (EC 1.11.1.7), encoded by WP_002382086.1 or HMPREF1335_RS06450 or WP_002330914.1.
- 2 Hydrogen peroxide -> 2 Water + O2 in the cytosol. Hydrogen-Peroxide:Hydrogen-Peroxide Oxidoreductase Ec:1.11.1.6, encoded by (HMPREF1335_RS07020 or WP_002379460.1) or (WP_002379460.1 or HMPREF1335_RS07020).

Genes: HMPREF1335_RS13080, WP_002382086.1, HMPREF1335_RS06450, WP_002330914.1, HMPREF1335_RS07020, WP_002379460.1